Others in Escherichia coli MS 196 1
Subsystem of AGORA2 Escherichia coli MS 196 1, a genome-scale metabolic model of Escherichia coli MS 196 1, version 2.01. It holds 6 reactions and 8 genes.

1. Carnityl-CoA dehydratse, EC 4.2.1.149
   L-Carnitinyl-CoA ⇌ crotonobetainyl-CoA + Water  (cytosol)
   Genes: WP_001352305.1 or HMPREF9551_RS13215
   MetaNetX MNXR20191

2. 2,3-dihydroxybenzoate adenylate synthase, EC 2.7.7.58
   2,3-Dihydroxybenzoate + ATP + proton → (2,3-Dihydroxybenzoyl)adenylate + Diphosphate  (cytosol)
   Genes: HMPREF9551_RS03815
   MetaNetX MNXR1543

3. Protein arginine iminohydrolase
   L-Arginyl-Protein + Water + proton ⇌ Ammonium + Protein L-citrulline  (cytosol)
   Genes: HMPREF9551_RS16540

4. NADPH protein-disulfide oxidoreductase
   Nicotinamide adenine dinucleotide phosphate + Protein dithiol ⇌ proton + Nicotinamide adenine dinucleotide phosphate - reduced + Protein disulfide  (cytosol)
   Genes: HMPREF9551_RS07535
   MetaNetX MNXR7442

5. triphosphoribosyl-dephospho-CoA synthase
   ATP + Dephospho-CoA + proton ⇌ Adenine + 2-(5-triphosphoribosyl)-3-dephospho-CoA  (cytosol)
   Genes: HMPREF9551_RS14755 or WP_001295473.1

6. Peptide-methionine thioredoxin-disulfide S-oxidoreductase
   Water + Peptide-L-methionine + Oxidized thioredoxin ⇌ Peptide-L-methionine (R)-S-oxide + Reduced thioredoxin  (cytosol)
   Genes: HMPREF9551_RS19600
   MetaNetX MNXR85179

Genes: WP_001352305.1, HMPREF9551_RS13215, HMPREF9551_RS03815, HMPREF9551_RS16540, HMPREF9551_RS07535, HMPREF9551_RS14755, WP_001295473.1, HMPREF9551_RS19600